AGORA2 Salmonella enterica subsp enterica serovar Agona str 61 O 08: Geraniol degradation
Organism: Salmonella enterica subsp enterica serovar Agona str 61 O 08
4 reactions and 9 genes.

- Geranyl diphosphate + Water ⇌ (3R)-Linalool + Diphosphate in the cytosol. geranyl-diphosphate diphosphate-lyase [(3R)-linalool-forming], encoded by SA61_RS20020 or WP_000424187.1.
- Water + Nicotinamide adenine dinucleotide + trans-Citral ⇌ Geranic acid + 2 proton + Nicotinamide adenine dinucleotide - reduced in the cytosol. geranial:NAD+ oxidoreductase, encoded by SA61_RS14895 or WP_001289141.1 or WP_000799940.1.
- 3-Hydroxy-5-methylhex-4-enoyl-CoA + Nicotinamide adenine dinucleotide ⇌ 5-Methyl-3-oxo-4-hexenoyl-CoA + proton + Nicotinamide adenine dinucleotide - reduced in the cytosol. 3-hydroxy-5-methylhex-4-enoyl-CoA:NAD+ oxidoreductase, encoded by SA61_RS26345 or SA61_RS09430.
- 3-Hydroxy-3-(4-methylpent-3-en-1-yl)glutaryl-CoA ⇌ 7-Methyl-3-oxo-6-octenoyl-CoA + Acetate in the cytosol. 3-hydroxy-3-(4-methylpent-3-en-1-yl)glutaryl-CoA acetate-lyase, encoded by SA61_RS14225 or WP_001029668.1.

Genes: SA61_RS20020, WP_000424187.1, SA61_RS14895, WP_001289141.1, WP_000799940.1, SA61_RS26345, SA61_RS09430, SA61_RS14225, WP_001029668.1